Pathway: Vancomycin resistance - Escherichia coli O104:H4 2011C-3493 (EAEC)
KEGG pathway esl01502
Organism: Escherichia coli O104:H4 2011C-3493 (EAEC) (Prokaryotes > Bacteria > Enterobacteria > Escherichia)
Projected from a reference pathway through KEGG orthologs, so not all of it need apply to this organism.
Class: Human Diseases > Drug resistance: antimicrobial

Genes:
* O3K_13055: D-alanyl-D-alanine dipeptidase [K08641; EC 3.4.13.22]
* ddl (O3K_19605): D-alanine--D-alanine ligase [K01921; EC 6.3.2.4]
* ddl (O3K_21095): D-alanine--D-alanine ligase [K01921; EC 6.3.2.4]
* dadX (O3K_14710): alanine racemase [K01775; EC 5.1.1.1]
* alr (O3K_23590): alanine racemase [K01775; EC 5.1.1.1]
* murF (O3K_21125): UDP-N-acetylmuramoyl-tripeptide--D-alanyl-D-alanine ligase [K01929; EC 6.3.2.10]
* mraY (O3K_21120): phospho-N-acetylmuramoyl-pentapeptide-transferase [K01000; EC 2.7.8.13]
* murG (O3K_21105): undecaprenyldiphospho-muramoylpentapeptide beta-N-acetylglucosaminyltransferase [K02563; EC 2.4.1.227]
